Amino sugar and nucleotide sugar metabolism in Francisella tularensis subsp. holarctica FSC200
Subsystem of Path2Models BMID000000142272, a genome-scale metabolic model of Francisella tularensis subsp. holarctica FSC200. It holds 27 reactions and 23 genes.
The model assigns no subsystems; reactions are grouped by the KEGG pathway of their KEGG reaction, so a group may be only a fragment of its pathway. Arrows are two-way because the pipeline did not curate directions.

- UDP-D-glucose(2-) <=> UDP-alpha-D-galactose in the intracellular. UDP-glucose 4-epimerase (EC 5.1.3.2), encoded by FTS_0593 or FTS_1404.
- alpha-D-galactose 1-phosphate(2-) + UDP-D-glucose(2-) <=> alpha-D-glucose 1-phosphate(2-) + UDP-alpha-D-galactose in the intracellular. UDP-glucose:alpha-D-galactose-1-phosphate uridylyltransferase (EC 2.7.7.12), encoded by FTS_1364.
- alpha-D-glucose 6-phosphate(2-) <=> alpha-D-glucose 1-phosphate(2-) in the intracellular. alpha-D-Glucose 1-phosphate 1,6-phosphomutase (EC 5.4.2.10, 5.4.2.2, 5.4.2.5, 5.4.2.6, 5.4.2.8), encoded by FTS_0486.
- H(+) + diphosphate(3-) + UDP-D-glucose(2-) <=> H(+) + UTP (3-) + alpha-D-glucose 1-phosphate(2-) in the intracellular. UTP:alpha-D-glucose-1-phosphate uridylyltransferase (EC 2.7.7.9), encoded by FTS_1322.
- H(+) + ATP + alpha-D-glucose 1-phosphate(2-) <=> diphosphate(3-) + ADP-D-glucose in the intracellular. ATP:alpha-D-glucose-1-phosphate adenylyltransferase (EC 2.7.7.27), encoded by FTS_0487.
- H(+) + diphosphate(3-) + UDP-N-acetyl-alpha-D-glucosamine(2-) <=> H(+) + UTP (3-) + N-acetyl-alpha-D-glucosamine 1-phosphate(2-) in the intracellular. UTP:N-acetyl-alpha-D-glucosamine-1-phosphate uridylyltransferase (EC 2.7.7.23), encoded by FTS_0454.
- H(+) + CoA + N-acetyl-alpha-D-glucosamine 1-phosphate(2-) <=> acetyl-CoA(4-) + alpha-D-glucosamine 1-phosphate(1-) in the intracellular. Acetyl-CoA:D-glucosamine-1-phosphate N-acetyltransferase (EC 2.3.1.157), encoded by FTS_0454.
- H(+) + CoA + N-acetyl-D-glucosamine 6-phosphate <=> acetyl-CoA(4-) + 2-ammonio-2-deoxy-D-glucopyranose 6-phosphate(1-) in the intracellular. acetyl-CoA:D-glucosamine-6-phosphate N-acetyltransferase (EC 2.3.1.4), encoded by FTS_0780.
- L-glutamine zwitterion + beta-D-fructofuranose 6-phosphate(2-) <=> 2-ammonio-2-deoxy-D-glucopyranose 6-phosphate(1-) + L-glutamate in the intracellular. L-glutamine:D-fructose-6-phosphate isomerase (deaminating) (EC 2.6.1.16), encoded by FTS_0455 or FTS_0854.
- H2O + N-acetyl-D-glucosamine 6-phosphate <=> acetate + 2-ammonio-2-deoxy-D-glucopyranose 6-phosphate(1-) in the intracellular. N-Acetyl-D-glucosamine-6-phosphate amidohydrolase (EC 3.5.1.25), encoded by FTS_0780.
- alpha-D-glucosamine 1-phosphate(1-) <=> 2-ammonio-2-deoxy-D-glucopyranose 6-phosphate(1-) in the intracellular. D-Glucosamine 1-phosphate 1,6-phosphomutase (EC 5.4.2.10, 5.4.2.2), encoded by FTS_1736.
- H2O + 2-ammonio-2-deoxy-D-glucopyranose 6-phosphate(1-) <=> NH4(+) + beta-D-fructofuranose 6-phosphate(2-) in the intracellular. D-glucosamine-6-phosphate aminohydrolase (ketol isomerizing) (EC 3.5.99.6), encoded by FTS_0455 or FTS_0854.
- beta-D-fructofuranose 6-phosphate(2-) <=> alpha-D-glucose 6-phosphate(2-) in the intracellular. alpha-D-Glucose 6-phosphate ketol-isomerase (EC 5.3.1.9), encoded by FTS_1442.
- H(+) + alpha-D-glucose 6-phosphate(2-) + ADP <=> ATP + alpha-D-glucose in the intracellular. ATP:alpha-D-glucose 6-phosphotransferase (EC 2.7.1.1, 2.7.1.2), encoded by FTS_0395 or FTS_1250.
- an oligophosphate + alpha-D-glucose <=> an oligophosphate + alpha-D-glucose 6-phosphate(2-) in the intracellular. Polyphosphate:D-glucose 6-phosphotransferase (EC 2.7.1.63), encoded by FTS_0395 or FTS_1250.
- H(+) + ADP + beta-D-fructofuranose 6-phosphate(2-) <=> beta-D-fructofuranose + ATP in the intracellular. ATP:D-fructose 6-phosphotransferase (EC 2.7.1.1, 2.7.1.4), encoded by FTS_1459.
- H(+) + diphosphate(3-) + UDP-alpha-D-galactose <=> H(+) + UTP (3-) + alpha-D-galactose 1-phosphate(2-) in the intracellular. UTP:alpha-D-galactose-1-phosphate uridylyltransferase (EC 2.7.7.10), encoded by FTS_1364.
- H(+) + alpha-D-galactose 1-phosphate(2-) + ADP <=> ATP + D-galactopyranose in the intracellular. ATP:D-galactose 1-phosphotransferase (EC 2.7.1.6), encoded by FTS_1365.
- UDP-N-acetyl-alpha-D-glucosamine(2-) <=> UDP-N-acetyl-alpha-D-galactosamine in the intracellular. UDP-N-acetyl-D-glucosamine 4-epimerase (EC 5.1.3.2, 5.1.3.7), encoded by FTS_0596.
- H2O + 2 NAD(+) + UDP-N-acetyl-alpha-D-galactosamine <=> 2 H(+) + H(+) + 2 NADH(2-) + UDP-N-2-acetamido-2-deoxy-alpha-D-glucuronate in the intracellular. R06894 (EC 1.1.1.-), encoded by FTS_0595.
- H(+) + NADH(2-) + UDP-N-acetyl-3-O-(1-carboxylatovinyl)-alpha-D-glucosamine <=> UDP-N-acetyl-alpha-D-muramate + NAD(+) in the intracellular. UDP-N-acetylmuramate:NADP+ oxidoreductase (EC 1.1.1.158), encoded by FTS_0403.
- H(+) + UDP-N-acetyl-3-O-(1-carboxylatovinyl)-alpha-D-glucosamine + NADPH <=> NADP(+) + UDP-N-acetyl-alpha-D-muramate in the intracellular. UDP-N-acetylmuramate:NADP+ oxidoreductase (EC 1.1.1.158), encoded by FTS_0403.
- UDP-N-acetyl-alpha-D-glucosamine(2-) + phosphoenolpyruvate <=> UDP-N-acetyl-3-O-(1-carboxylatovinyl)-alpha-D-glucosamine + phosphate in the intracellular. Phosphoenolpyruvate:UDP-N-acetyl-D-glucosamine 1-carboxyvinyl-transferase (EC 2.5.1.7), encoded by FTS_0404.
- (R)-lactate + N-acetyl-D-glucosamine 6-phosphate <=> N-acetyl-beta-muramate 6-phosphate + H2O in the intracellular. N-acetylmuramate 6-phosphate hydro-lyase (N-acetyl-D-glucosamine 6-phosphate forming) (EC 4.2.1.126), encoded by FTS_0296.
- N,N'-diacetylchitobiose + H2O <=> 2 N-acetyl-D-glucosamine in the intracellular. chitobiose N-acetylglucosaminohydrolase (EC 3.2.1.52), encoded by FTS_1254.
- H2O + chitin <=> N-acetyl-D-glucosamine + chitin in the intracellular. D-Mannitol:NAD+ 2-oxidoreductase (EC 3.2.1.14), encoded by FTS_0083.
- H2O + chitin <=> N-acetyl-D-glucosaminide + chitin in the intracellular. [1,4-(N-Acetyl-beta-D-glucosaminyl)]n glycanohydrolase (EC 3.2.1.14), encoded by FTS_0083.